Amino acids and related molecules in an organism or community that the file does not name
Subsystem of GCF_001421705 (apachecolab/GEM-Generation-Pipeline), a genome-scale metabolic model of an organism or community that the file does not name. It holds 5 reactions and 4 genes.
The model file names no subsystems; reactions are grouped by the subsystem or pathway that their identifiers have in BiGG, VMH, KEGG or MetaCyc, so a group may be only a fragment of its pathway.

1. D alanyl aminopeptidase, EC 3.4.13.22
   D-Alanyl-D-alanine + H2O -> 2 D-Alanine  (extracellular space)
   Genes: WP_055840221.1
   Rhea 20661, 20662; KEGG R07651; MetaNetX MNXR95675

2. 3 hydroxyisobutyrate dehydrogenase
   3-Hydroxy-2-methylpropanoate + NAD+ -> 2-Methyl-3-oxopropanoate + H+ + NADH  (cytosol)
   Genes: WP_055841177.1 or WP_082448287.1
   MetaNetX MNXR100632

3. Histidinol phosphate transaminase, EC 2.6.1.9
   L-Glutamate + 3-(Imidazol-4-yl)-2-oxopropyl phosphate <-> 2-Oxoglutarate + L-Histidinol phosphate  (cytosol)
   Genes: WP_055835752.1
   Rhea 23744, 23745; KEGG R03243; MetaNetX MNXR95852

4. 5 deoxyribos 5 ylhomocysteinase, EC 4.4.1.21
   H2O + S-Ribosyl-L-homocysteine -> L-Homocysteine + D-Ribose  (cytosol)
   MetaNetX MNXR104027

5. Sulfinoalanine decarboxylase, EC 4.1.1.15, 4.1.1.29
   L-Cysteate + H+ -> CO2 + Taurine  (cytosol)
   Rhea 25221, 25222; KEGG R01682; MetaNetX MNXR101032

Genes: WP_055840221.1, WP_055841177.1, WP_082448287.1, WP_055835752.1